One subsystem of iCZ946 (ecunha1996/model_analysis), a genome-scale metabolic model of an organism or community that the file does not name: 11 reactions and 13 genes.

- 5-Methylthioadenosine + H+ + Spermine ⇌ S-Adenosylmethioninamine + Spermidine in the chloroplast. S-adenosylmethioninamine:spermidine 3-aminopropyltransferase (EC 2.5.1.22, 2.5.1.16), encoded by maker_Scaffold_369-snap-gene-0.129.
- H2O + O2 + Spermidine → 1,3-Diaminopropane + 4-Aminobutanal + Hydrogen peroxide in the chloroplast. spermidine dehydrogenase (EC 1.5.99.6), encoded by maker_Scaffold_65-snap-gene-0.312.
- 1,3-Diaminopropane + H2O + O2 → beta-Aminopropion aldehyde + Hydrogen peroxide + Ammonium in the chloroplast. primary-amine oxidase (EC 1.4.3.21), encoded by maker_Scaffold_243-augustus-gene-0.221.
- beta-Aminopropion aldehyde + H2O + Nicotinamide adenine dinucleotide → beta-Alanine + 2 H+ + Nicotinamide adenine dinucleotide - reduced in the chloroplast. 3-aminopropanal:NAD+ oxidoreductase (EC 1.2.1.3), encoded by (genemark_Scaffold_1312-abinit-gene-0.9) or (maker_Scaffold_609-augustus-gene-0.65).
- Anserine + H2O → beta-Alanine + N(pai)-Methyl-L-histidine in the cytoplasm. beta-Alanine dipeptidase (EC 3.4.13.20), encoded by maker_Scaffold_214-augustus-gene-0.284.
- beta-Alanine + ATP + (R)-Pantoate → AMP + 2 H+ + (R)-Pantothenate + Diphosphate in the cytoplasm. pantoate---beta-alanine ligase (EC 6.3.2.1), encoded by maker_Scaffold_651-snap-gene-0.169.
- L-Carnosine + H2O → beta-Alanine + L-Histidine in the chloroplast. Histidine dipeptidase (EC 3.4.13.3), encoded by maker_Scaffold_20-augustus-gene-0.58.
- Flavin adenine dinucleotide oxidized + Propanoyl-CoA ⇌ Flavin adenine dinucleotide reduced + Propenoyl-CoA in the mitochondrion. Propanoyl-CoA:(acceptor) 2,3-oxidoreductase (EC 1.3.99.3), encoded by maker_Scaffold_149-augustus-gene-0.129.
- 5,6-dihydrouracil + Nicotinamide adenine dinucleotide phosphate ⇌ H+ + Nicotinamide adenine dinucleotide phosphate - reduced + Uracil in the cytoplasm. dihydropyrimidine dehydrogenase (NADP+) (EC 1.3.1.2), encoded by maker_Scaffold_1105-augustus-gene-0.51.
- 5,6-dihydrouracil + H2O ⇌ N-Carbamoyl-beta-alanine in the cytoplasm. dihydropyrimidinase (EC 3.5.2.2), encoded by maker_Scaffold_1280-augustus-gene-0.123.
- N-Carbamoyl-beta-alanine + H+ + H2O → beta-Alanine + CO2 + Ammonium in the cytoplasm. beta-ureidopropionase (EC 3.5.1.6), encoded by (maker_Scaffold_1288-snap-gene-0.24) or (maker_Scaffold_2694-augustus-gene-0.11).

Genes: genemark_Scaffold_1312-abinit-gene-0.9, maker_Scaffold_609-augustus-gene-0.65, maker_Scaffold_369-snap-gene-0.129, maker_Scaffold_214-augustus-gene-0.284, maker_Scaffold_20-augustus-gene-0.58, maker_Scaffold_243-augustus-gene-0.221, maker_Scaffold_651-snap-gene-0.169, maker_Scaffold_149-augustus-gene-0.129, maker_Scaffold_65-snap-gene-0.312, maker_Scaffold_1288-snap-gene-0.24, maker_Scaffold_2694-augustus-gene-0.11, maker_Scaffold_1105-augustus-gene-0.51, maker_Scaffold_1280-augustus-gene-0.123

Subsystem: beta-Alanine metabolism